# Cardiolipin Biosynthesis CL(22:5(4Z,7Z,10Z,13Z,16Z)/22:5(7Z,10Z,13Z,16Z,19Z)/22:5(7Z,10Z,13Z,16Z,19Z)/16:1(9Z)) (SMP0095469, PW096490)

Organism: Rattus norvegicus
Category: Metabolic

## Steps
1. NADH + Dihydroxyacetone phosphate + Hydrogen Ion => NAD + Glycerol 3-phosphate; catalyst: Glycerol-3-phosphate dehydrogenase [NAD(+)], cytoplasmic (Gpd1l)
2. Osbondoyl-CoA + Glycerol 3-phosphate => Coenzyme A + LPA(22:5(4Z,7Z,10Z,13Z,16Z)/0:0); catalyst: Glycerol-3-phosphate acyltransferase 2, mitochondrial (Gpat2)
3. Clupanodonoyl-CoA + LPA(22:5(4Z,7Z,10Z,13Z,16Z)/0:0) => Coenzyme A + PA(22:5(4Z,7Z,10Z,13Z,16Z)/22:5(7Z,10Z,13Z,16Z,19Z)); catalyst: 1-acylglycerol-3-phosphate O-acyltransferase 1
4. Transport: PA(22:5(4Z,7Z,10Z,13Z,16Z)/22:5(7Z,10Z,13Z,16Z,19Z)) [Mitochondrial Outer Membrane] => PA(22:5(4Z,7Z,10Z,13Z,16Z)/22:5(7Z,10Z,13Z,16Z,19Z)) [Mitochondrial Inner Membrane]
5. Cytidine triphosphate + PA(22:5(4Z,7Z,10Z,13Z,16Z)/22:5(7Z,10Z,13Z,16Z,19Z)) => Pyrophosphate + CDP-DG(22:5(4Z,7Z,10Z,13Z,16Z)/22:5(7Z,10Z,13Z,16Z,19Z)); catalyst: Phosphatidate cytidylyltransferase (Cds2); EC 2.7.7.41
6. CDP-DG(22:5(4Z,7Z,10Z,13Z,16Z)/22:5(7Z,10Z,13Z,16Z,19Z)) + Glycerol 3-phosphate => Cytidine monophosphate + PGP(22:5(4Z,7Z,10Z,13Z,16Z)/22:5(7Z,10Z,13Z,16Z,19Z)); catalyst: CDP-diacylglycerol--glycerol-3-phosphate 3-phosphatidyltransferase (Pgs1); EC 2.7.8.5
7. Water + PGP(22:5(4Z,7Z,10Z,13Z,16Z)/22:5(7Z,10Z,13Z,16Z,19Z)) => Phosphate + PG(22:5(4Z,7Z,10Z,13Z,16Z)/22:5(7Z,10Z,13Z,16Z,19Z)); catalyst: Phosphatidylglycerophosphatase and protein-tyrosine phosphatase 1 (Ptpmt1)
8. PG(22:5(4Z,7Z,10Z,13Z,16Z)/22:5(7Z,10Z,13Z,16Z,19Z)) + CDP-DG(22:5(7Z,10Z,13Z,16Z,19Z)/16:1(9Z)) => Cytidine monophosphate + CL(22:5(4Z,7Z,10Z,13Z,16Z)/22:5(7Z,10Z,13Z,16Z,19Z)/22:5(7Z,10Z,13Z,16Z,19Z)/16:1(9Z)); catalyst: Cardiolipin synthase (CMP-forming) (Crls1)

## Linked pathways
Glycolysis via Dihydroxyacetone phosphate

## Proteins
Phosphatidate cytidylyltransferase (Cds2, G3V8W2); Phosphatidylglycerophosphatase and protein-tyrosine phosphatase 1 (Ptpmt1, G3V7B6); CDP-diacylglycerol--glycerol-3-phosphate 3-phosphatidyltransferase (Pgs1, D4A5W8); Cardiolipin synthase (CMP-forming) (Crls1, Q5U2V5); Glycerol-3-phosphate dehydrogenase [NAD(+)] (Gpd1l, D3ZAP9); Glycerol-3-phosphate acyltransferase 2, mitochondrial (Gpat2, D3ZI76); 1-acylglycerol-3-phosphate O-acyltransferase 1

## Metabolites
CDP-DG(22:5(4Z,7Z,10Z,13Z,16Z)/22:5(7Z,10Z,13Z,16Z,19Z)); CDP-DG(22:5(7Z,10Z,13Z,16Z,19Z)/16:1(9Z)); CL(22:5(4Z,7Z,10Z,13Z,16Z)/22:5(7Z,10Z,13Z,16Z,19Z)/22:5(7Z,10Z,13Z,16Z,19Z)/16:1(9Z)); Clupanodonoyl-CoA; Coenzyme A; Cytidine monophosphate; Cytidine triphosphate; Dihydroxyacetone phosphate; Glycerol 3-phosphate; Hydrogen Ion; LPA(22:5(4Z,7Z,10Z,13Z,16Z)/0:0); NAD; NADH; Osbondoyl-CoA; PA(22:5(4Z,7Z,10Z,13Z,16Z)/22:5(7Z,10Z,13Z,16Z,19Z)); PG(22:5(4Z,7Z,10Z,13Z,16Z)/22:5(7Z,10Z,13Z,16Z,19Z)); PGP(22:5(4Z,7Z,10Z,13Z,16Z)/22:5(7Z,10Z,13Z,16Z,19Z)); Phosphate; Pyrophosphate; Water

## Summary
Cardiolipin (CL) is an important component of the inner mitochondrial membrane where it constitutes about 20% of the total lipid composition. It is essential for the optimal function of numerous enzymes that are involved in mitochondrial energy metabolism (Wikipedia). Cardiolipin biosynthesis occurs mainly in the mitochondria, but there also exists an alternative synthesis route for CDP-diacylglycerol that takes place in the endoplasmic reticulum. This second route may supplement this pathway. All membrane-localized enzymes are coloured dark green in the image. First, dihydroxyacetone phosphate (or glycerone phosphate) from glycolysis is used by the cytosolic enzyme glycerol-3-phosphate dehydrogenase [NAD(+)] to synthesize sn-glycerol 3-phosphate. Second, the mitochondrial outer membrane enzyme glycerol-3-phosphate acyltransferase esterifies an acyl-group to the sn-1 position of sn-glycerol 3-phosphate to form 1-acyl-sn-glycerol 3-phosphate (lysophosphatidic acid or LPA). Third, the enzyme 1-acyl-sn-glycerol-3-phosphate acyltransferase converts LPA into phosphatidic acid (PA or 1,2-diacyl-sn-glycerol 3-phosphate) by esterifying an acyl-group to the sn-2 position of the glycerol backbone. PA is then transferred to the inner mitochondrial membrane to continue cardiolipin synthesis. Fourth, magnesium-dependent phosphatidate cytidylyltransferase catalyzes the conversion of PA into CDP-diacylglycerol. Fifth, CDP-diacylglycerol--glycerol-3-phosphate 3-phosphatidyltransferase synthesizes phosphatidylglycerophosphate (PGP). Sixth, phosphatidylglycerophosphatase and protein-tyrosine phosphatase dephosphorylates PGP to form phosphatidylglycerol (PG). Last, cardiolipin synthase catalyzes the synthesis of cardiolipin by transferring a phosphatidyl group from a second CDP-diacylglycerol to PG. It requires a divalent metal cation cofactor.